One subsystem of EMBL GEMs Turicimonas muris YL45, a genome-scale metabolic model of Turicimonas muris YL45: 39 reactions and 21 genes.
The model file names no subsystems; reactions are grouped by the subsystem or pathway that their identifiers have in BiGG, VMH, KEGG or MetaCyc, so a group may be only a fragment of its pathway.

- 4-Aminobutanoate [extracellular space] + H+ [extracellular space] <-> 4-Aminobutanoate [cytosol] + H+ [cytosol]. 4 aminobutyrate reversible transport in via proton symport, no gene assigned.
- Acetaldehyde [extracellular space] <-> Acetaldehyde [cytosol]. Acetaldehyde reversible transport, spontaneous (no gene).
- L-Alanine [extracellular space] + H+ [extracellular space] <-> L-Alanine [cytosol] + H+ [cytosol]. L alanine reversible transport via proton symport, encoded by WP_066593726.1.
- D Arabinose [extracellular space] <-> D Arabinose [cytosol]. D arabinose reversible transport, no gene assigned.
- L-Aspartate [extracellular space] + 2 H+ [extracellular space] -> L-Aspartate [cytosol] + 2 H+ [cytosol]. Aspartate transport via proton symport (2 H), encoded by I5Q81_RS07645.
- L-Aspartate [extracellular space] + 3 H+ [extracellular space] -> L-Aspartate [cytosol] + 3 H+ [cytosol]. L-asparate transport via proton symport (3 H), encoded by I5Q81_RS03885 or WP_066595618.1.
- Butyrate (n-C4:0) [extracellular space] + H+ [extracellular space] <-> Butyrate (n-C4:0) [cytosol] + H+ [cytosol]. Butyrate transport via proton symport, reversible, no gene assigned.
- Benzoate [extracellular space] <-> Benzoate [cytosol]. Benzoate transport (diffusion), spontaneous (no gene).
- CO2 [extracellular space] <-> CO2 [cytosol]. CO2 transporter via diffusion, spontaneous (no gene).
- Fumarate [extracellular space] + 2 H+ [extracellular space] -> Fumarate [cytosol] + 2 H+ [cytosol]. Fumarate transport via proton symport (2 H), encoded by I5Q81_RS07645.
- Fumarate [extracellular space] + 3 H+ [extracellular space] -> Fumarate [cytosol] + 3 H+ [cytosol]. Fumarate transport via proton symport (3 H), encoded by dcuC or I5Q81_RS03885 or WP_066595618.1.
- Guanine [extracellular space] + H+ [extracellular space] -> Guanine [cytosol] + H+ [cytosol]. Guanine reversible transport via proton symport, encoded by I5Q81_RS05510.
- H2O [extracellular space] <-> H2O [cytosol]. H2O transport via diffusion, spontaneous (no gene).
- Hydrogen sulfide [extracellular space] <-> Hydrogen sulfide [cytosol]. H2St, spontaneous (no gene).
- H+ [extracellular space] + Hypoxanthine [extracellular space] -> H+ [cytosol] + Hypoxanthine [cytosol]. Hypoxanthine reversible transport via proton symport, encoded by I5Q81_RS05510.
- H+ [extracellular space] + Potassium [extracellular space] -> H+ [cytosol] + Potassium [cytosol]. Potassium reversible transport  via proton symport, encoded by I5Q81_RS03410 or I5Q81_RS05930.
- 2 H+ [extracellular space] + L-Malate [extracellular space] -> 2 H+ [cytosol] + L-Malate [cytosol]. Malate transport via proton symport (2 H), encoded by I5Q81_RS07645.
- 2-Oxoglutarate [cytosol] + L-Malate [extracellular space] <-> L-Malate [cytosol] + 2-Oxoglutarate [extracellular space]. Alpha ketoglutaratemalate transporter, encoded by I5Q81_RS07930.
- 2-Oxoglutarate [extracellular space] + H+ [extracellular space] <-> 2-Oxoglutarate [cytosol] + H+ [cytosol]. 2 oxoglutarate reversible transport via symport, encoded by I5Q81_RS01085.
- 3 H+ [extracellular space] + L-Malate [extracellular space] -> 3 H+ [cytosol] + L-Malate [cytosol]. Malate transport via proton symport (3 H), encoded by I5Q81_RS03885 or WP_066595618.1.
- Methanol [extracellular space] <-> Methanol [cytosol]. Methanol diffusion, no gene assigned.
- Sodium [cytosol] + H+ [extracellular space] -> H+ [cytosol] + Sodium [extracellular space]. Sodium proton antiporter  HNA is 11, encoded by WP_066592133.1 or I5Q81_RS07770 or WP_084081624.1.
- Ammonium [extracellular space] <-> Ammonium [cytosol]. Ammonia reversible transport, spontaneous (no gene).
- Nitric oxide [extracellular space] <-> Nitric oxide [cytosol]. NO transport (diffusion), no gene assigned.
- O2 [extracellular space] <-> O2 [cytosol]. O2 transport  diffusion, spontaneous (no gene).
- H+ [extracellular space] + Phosphate [extracellular space] <-> H+ [cytosol] + Phosphate [cytosol]. Phosphate reversible transport via symport, encoded by I5Q81_RS10470.
- Sodium [extracellular space] + (R)-Pantothenate [extracellular space] <-> Sodium [cytosol] + (R)-Pantothenate [cytosol]. Pantothenate sodium symporter, encoded by I5Q81_RS10485.
- Sodium [extracellular space] + L-Proline [extracellular space] -> Sodium [cytosol] + L-Proline [cytosol]. Na+/Proline-L symporter, encoded by putP.
- Ornithine [cytosol] + Putrescine [extracellular space] <-> Putrescine [cytosol] + Ornithine [extracellular space]. Putrescine/ornithine antiporter, encoded by WP_089275678.1.
- H+ [extracellular space] + Putrescine [extracellular space] -> H+ [cytosol] + Putrescine [cytosol]. Putrescine transport in via proton symport, reversible, encoded by WP_089275678.1.
- Pyridoxine [extracellular space] <-> Pyridoxine [cytosol]. Pyridoxine transport via diffusion, no gene assigned.
- Sodium [extracellular space] + L-Serine [extracellular space] -> Sodium [cytosol] + L-Serine [cytosol]. L-serine via sodium symport, encoded by sstT.
- Spermidine [cytosol] + H+ [extracellular space] -> H+ [cytosol] + Spermidine [extracellular space]. Spermidine transport out via proton antiport, encoded by I5Q81_RS06975.
- H+ [extracellular space] + Thiamin [extracellular space] -> H+ [cytosol] + Thiamin [cytosol]. Thiamine transport in via proton symport, no gene assigned.
- Sodium [extracellular space] + L-Threonine [extracellular space] -> Sodium [cytosol] + L-Threonine [cytosol]. L-threonine  via sodium symport, encoded by sstT.
- Succinate [cytosol] + Citrate [extracellular space] -> Citrate [cytosol] + Succinate [extracellular space]. Citrate transport via succinate antiport, encoded by I5Q81_RS03335.
- 2 H+ [extracellular space] + Succinate [extracellular space] -> 2 H+ [cytosol] + Succinate [cytosol]. Succinate transport via proton symport (2 H), encoded by I5Q81_RS07645.
- H+ [extracellular space] + Succinate [extracellular space] <-> H+ [cytosol] + Succinate [cytosol]. Succinate transport via proton symport, encoded by I5Q81_RS11165 or I5Q81_RS01085.
- 3 H+ [extracellular space] + Succinate [extracellular space] -> 3 H+ [cytosol] + Succinate [cytosol]. Succintate transport via proton symport (3 H), encoded by I5Q81_RS03885 or WP_066595618.1.

Genes: I5Q81_RS07930, I5Q81_RS01085, WP_066593726.1, I5Q81_RS07645, I5Q81_RS03885, WP_066595618.1, I5Q81_RS03335, dcuC, I5Q81_RS05510, I5Q81_RS03410, I5Q81_RS05930, WP_066592133.1, I5Q81_RS07770, WP_084081624.1, I5Q81_RS10470, I5Q81_RS10485, putP, WP_089275678.1, sstT, I5Q81_RS06975, I5Q81_RS11165

Subsystem: Transport, extracellular